A KEGG organism pathway
Organism: Brucella canis Oliveri (Prokaryotes > Bacteria > Alphaproteobacteria > Brucella)
Derived from the reference map by orthology, which does not show that the pathway is active here.

Genes:
* BCOUA_I1468: unnamed protein product [K01442; EC 3.5.1.24]
* BCOUA_I1618: unnamed protein product [K00076; EC 1.1.1.159]
* BCOUA_I1619: unnamed protein product [K00076; EC 1.1.1.159]

Name of this pathway: Secondary bile acid biosynthesis - Brucella canis Oliveri
KEGG pathway bol00121
Class: Metabolism > Lipid metabolism

The secondary bile acids are derived from the primary bile acids by the enzymatic action of intestinal bacteria through the process of deconjugation and dehydroxylation. The secondary bile acids in humans include deoxycholic acid and lithocholic acid, formed from the 7alpha-dehydroxylation of cholic acid and chenodeoxycholic acid, respectively.
